Pathway: Microbial metabolism in diverse environments - Aeromicrobium duanguangcaii
KEGG pathway adb01120
Organism: Aeromicrobium duanguangcaii (Prokaryotes > Bacteria > Actinomycetota > Aeromicrobium)
Projected from a reference pathway through KEGG orthologs, so not all of it need apply to this organism.
Only part of this genome's gene assignments is listed here.
Class: Pathway map

## Pentose phosphate pathway, oxidative phase, glucose-6P => ribulose-5P (module M00006, complete in this genome)
1. beta-D-Glucose 6-phosphate <=> D-Glucono-1,5-lactone 6-phosphate. beta-D-Glucose 6-phosphate + NADP+ <=> D-Glucono-1,5-lactone 6-phosphate + NADPH + H+ (R02736, EC 1.1.1.363, 1.1.1.49). Catalysed by glucose-6-phosphate 1-dehydrogenase: zwf (NP095_08830). Alternatively: beta-D-Glucose 6-phosphate + NAD+ <=> D-Glucono-1,5-lactone 6-phosphate + NADH + H+ (R10907, EC 1.1.1.363). Catalysed by glucose-6-phosphate 1-dehydrogenase: zwf.
2. D-Glucono-1,5-lactone 6-phosphate <=> 6-Phospho-D-gluconate. D-Glucono-1,5-lactone 6-phosphate + H2O <=> 6-Phospho-D-gluconate (R02035, EC 3.1.1.31). Catalysed by 6-phosphogluconolactonase: pgl (NP095_08840).
3. 6-Phospho-D-gluconate <=> D-Ribulose 5-phosphate. 6-Phospho-D-gluconate + NADP+ <=> D-Ribulose 5-phosphate + CO2 + NADPH + H+ (R01528, EC 1.1.1.44). Catalysed by 6-phosphogluconate dehydrogenase: gnd (NP095_00015). Alternatively: 6-Phospho-D-gluconate + NAD+ <=> D-Ribulose 5-phosphate + CO2 + NADH + H+ (R10221, EC 1.1.1.343). Catalysed by 6-phosphogluconate dehydrogenase: gnd.

## Pentose phosphate pathway, non-oxidative phase, fructose-6P => ribose-5P (module M00007, complete in this genome)
1. D-Fructose 6-phosphate + D-Glyceraldehyde 3-phosphate <=> D-Erythrose 4-phosphate + D-Xylulose 5-phosphate (R01067, EC 2.2.1.1). Catalysed by transketolase: tkt (NP095_08815), tkt (NP095_12610).
2. D-Erythrose 4-phosphate + D-Fructose 6-phosphate <=> Sedoheptulose 7-phosphate + D-Glyceraldehyde 3-phosphate. Sedoheptulose 7-phosphate + D-Glyceraldehyde 3-phosphate <=> D-Erythrose 4-phosphate + D-Fructose 6-phosphate (R08575, EC 2.2.1.2). Catalysed by transaldolase: tal (NP095_08820).
3. Sedoheptulose 7-phosphate + D-Glyceraldehyde 3-phosphate <=> D-Ribose 5-phosphate + D-Xylulose 5-phosphate (R01641, EC 2.2.1.1). Catalysed by transketolase: tkt.
4. D-Xylulose 5-phosphate <=> D-Ribulose 5-phosphate. D-Ribulose 5-phosphate <=> D-Xylulose 5-phosphate (R01529, EC 5.1.3.1). Catalysed by ribulose-phosphate 3-epimerase: rpe (NP095_07360).
5. D-Ribulose 5-phosphate <=> D-Ribose 5-phosphate. Reaction R01056.

## Pentose phosphate pathway (Pentose phosphate cycle) (module M00004, partly present)
1. beta-D-Glucose 6-phosphate <=> D-Glucono-1,5-lactone 6-phosphate. Reaction R02736 (zwf), as in step 1 of module M00006. Alternatively: Reaction R10907 (zwf), as in step 1 of module M00006.
2. D-Glucono-1,5-lactone 6-phosphate <=> 6-Phospho-D-gluconate. Reaction R02035 (pgl), as in step 2 of module M00006.
3. 6-Phospho-D-gluconate <=> D-Ribulose 5-phosphate. Reaction R01528 (gnd), as in step 3 of module M00006. Alternatively: Reaction R10221 (gnd), as in step 3 of module M00006.
4. D-Ribulose 5-phosphate <=> D-Xylulose 5-phosphate. Reaction R01529 (rpe), as in step 4 of module M00007.
5. From the product of step 3: D-Ribulose 5-phosphate <=> D-Ribose 5-phosphate. Reaction R01056.
6. D-Ribose 5-phosphate + D-Xylulose 5-phosphate <=> Sedoheptulose 7-phosphate + D-Glyceraldehyde 3-phosphate. Reaction R01641 (tkt), as in step 3 of module M00007.
7. Sedoheptulose 7-phosphate + D-Glyceraldehyde 3-phosphate <=> D-Erythrose 4-phosphate + D-Fructose 6-phosphate. Reaction R08575 (tal), as in step 2 of module M00007.
8. D-Erythrose 4-phosphate + D-Xylulose 5-phosphate <=> D-Fructose 6-phosphate + D-Glyceraldehyde 3-phosphate. Reaction R01067 (tkt), as in step 1 of module M00007.
9. D-Fructose 6-phosphate <=> alpha-D-Glucose 6-phosphate. alpha-D-Glucose 6-phosphate <=> D-Fructose 6-phosphate (R13199, EC 5.3.1.9). Catalysed by glucose-6-phosphate isomerase: NP095_08825.
10. alpha-D-Glucose 6-phosphate <=> beta-D-Glucose 6-phosphate (R02739, EC 5.3.1.9). Catalysed by glucose-6-phosphate isomerase: NP095_08825.

## Reductive pentose phosphate cycle (Calvin cycle) (module M00165, partly present)
1. CO2 + D-Ribulose 1,5-bisphosphate <=> 3-Phospho-D-glycerate. Reaction R00024.
2. 3-Phospho-D-glycerate <=> 3-Phospho-D-glyceroyl phosphate. Reaction R01512.
3. 3-Phospho-D-glyceroyl phosphate <=> D-Glyceraldehyde 3-phosphate. D-Glyceraldehyde 3-phosphate + Orthophosphate + NAD+ <=> 3-Phospho-D-glyceroyl phosphate + NADH + H+ (R01061, EC 1.2.1.12). Catalysed by glyceraldehyde 3-phosphate dehydrogenase (phosphorylating): gap (NP095_08865).
4. D-Glyceraldehyde 3-phosphate <=> Glycerone phosphate (R01015, EC 5.3.1.1). Catalysed by triosephosphate isomerase (TIM): tpiA (NP095_08855).
5. D-Glyceraldehyde 3-phosphate + Glycerone phosphate <=> D-Fructose 1,6-bisphosphate. D-Fructose 1,6-bisphosphate <=> Glycerone phosphate + D-Glyceraldehyde 3-phosphate (R01068, EC 4.1.2.13). Catalysed by fructose-bisphosphate aldolase, class II: fbaA (NP095_01120).
6. D-Fructose 1,6-bisphosphate <=> D-Fructose 6-phosphate. D-Fructose 1,6-bisphosphate + H2O <=> D-Fructose 6-phosphate + Orthophosphate (R00762, EC 3.1.3.11). Catalysed by fructose-1,6-bisphosphatase II: glpX (NP095_03665).
7. D-Fructose 6-phosphate + D-Glyceraldehyde 3-phosphate <=> D-Erythrose 4-phosphate + D-Xylulose 5-phosphate. Reaction R01067 (tkt), as in step 1 of module M00007.
8. D-Erythrose 4-phosphate + Glycerone phosphate <=> Sedoheptulose 1,7-bisphosphate. Sedoheptulose 1,7-bisphosphate <=> Glycerone phosphate + D-Erythrose 4-phosphate (R01829, EC 4.1.2.13). Catalysed by fructose-bisphosphate aldolase, class II: fbaA.
9. From the product of step 7: D-Erythrose 4-phosphate + D-Fructose 6-phosphate <=> Sedoheptulose 7-phosphate + D-Glyceraldehyde 3-phosphate. Reaction R08575 (tal), as in step 2 of module M00007.
10. From the product of step 8: Sedoheptulose 1,7-bisphosphate <=> Sedoheptulose 7-phosphate. Reaction R01845.
11. Sedoheptulose 7-phosphate + D-Glyceraldehyde 3-phosphate <=> D-Ribose 5-phosphate + D-Xylulose 5-phosphate. Reaction R01641 (tkt), as in step 3 of module M00007.
12. D-Ribose 5-phosphate <=> D-Ribulose 5-phosphate. Reaction R01056.
13. From the product of step 11: D-Xylulose 5-phosphate <=> D-Ribulose 5-phosphate. Reaction R01529 (rpe), as in step 4 of module M00007.
14. D-Ribulose 5-phosphate <=> D-Ribulose 1,5-bisphosphate. Reaction R01523.

## F420 biosynthesis, archaea (module M00378, partly present)
1. 5-Amino-6-(1-D-ribitylamino)uracil <=> 5-Amino-5-(4-hydroxybenzyl)-6-(D-ribitylimino)-5,6-dihydrouracil. 5-Amino-6-(1-D-ribitylamino)uracil + L-Tyrosine + S-Adenosyl-L-methionine <=> 5-Amino-5-(4-hydroxybenzyl)-6-(D-ribitylimino)-5,6-dihydrouracil + Iminoglycine + L-Methionine + 5'-Deoxyadenosine (R12161, EC 2.5.1.147). Catalysed by FO synthase: cofG (NP095_12130).
2. 5-Amino-5-(4-hydroxybenzyl)-6-(D-ribitylimino)-5,6-dihydrouracil <=> 7,8-Didemethyl-8-hydroxy-5-deazariboflavin. 5-Amino-5-(4-hydroxybenzyl)-6-(D-ribitylimino)-5,6-dihydrouracil + S-Adenosyl-L-methionine <=> 7,8-Didemethyl-8-hydroxy-5-deazariboflavin + Ammonia + L-Methionine + 5'-Deoxyadenosine (R12162, EC 4.3.1.32). Catalysed by FO synthase: cofG.
3. New starting compound: (2S)-2-Phospholactate <=> (2S)-Lactyl-2-diphospho-5'-guanosine. (2S)-2-Phospholactate + GTP <=> (2S)-Lactyl-2-diphospho-5'-guanosine + Diphosphate (R09397, EC 2.7.7.68). Catalysed by 2-phospho-L-lactate/phosphoenolpyruvate guanylyltransferase: cofC (NP095_12140).
4. (2S)-Lactyl-2-diphospho-5'-guanosine + 7,8-Didemethyl-8-hydroxy-5-deazariboflavin <=> Coenzyme F420-0. 7,8-Didemethyl-8-hydroxy-5-deazariboflavin + (2S)-Lactyl-2-diphospho-5'-guanosine <=> Coenzyme F420-0 + GMP (R09398, EC 2.7.8.28). Catalysed by LPPG:FO 2-phospho-L-lactate transferase: cofD (NP095_12150).
5. Coenzyme F420-0 <=> Coenzyme F420-1. Coenzyme F420-0 + GTP + L-Glutamate <=> Coenzyme F420-1 + GDP + Orthophosphate (R09399, EC 6.3.2.31). Catalysed by dehydro coenzyme F420 reductase / coenzyme F420-0:L-glutamate ligase / coenzyme F420-1:gamma-L-glutamate ligase: cofE (NP095_12155).
6. Coenzyme F420-1 <=> Coenzyme F420. Coenzyme F420-1 + GTP + L-Glutamate <=> Coenzyme F420 + GDP + Orthophosphate (R09400, EC 6.3.2.34). Catalysed by dehydro coenzyme F420 reductase / coenzyme F420-0:L-glutamate ligase / coenzyme F420-1:gamma-L-glutamate ligase: cofE.

## Further reactions
Acetyl-CoA <=> Malonyl-CoA. ATP + Acetyl-CoA + HCO3- <=> ADP + Orthophosphate + Malonyl-CoA (R00742, EC 6.4.1.2). Catalysed by acetyl-CoA/propionyl-CoA/long-chain acyl-CoA carboxylase, biotin carboxylase, biotin carboxyl carrier protein: NP095_00380; acetyl-CoA/propionyl-CoA carboxylase carboxyl transferase subunit: NP095_12285.
3-Hydroxypropionyl-CoA <=> Propenoyl-CoA. 3-Hydroxypropionyl-CoA <=> Propenoyl-CoA + H2O (R03045, EC 4.2.1.17). Catalysed by enoyl-CoA hydratase: NP095_10490.
Propanoyl-CoA <=> (S)-Methylmalonyl-CoA. ATP + Propanoyl-CoA + HCO3- <=> ADP + Orthophosphate + (S)-Methylmalonyl-CoA (R01859, EC 6.4.1.3). Catalysed by acetyl-CoA/propionyl-CoA/long-chain acyl-CoA carboxylase, biotin carboxylase, biotin carboxyl carrier protein: NP095_00380; acetyl-CoA/propionyl-CoA carboxylase carboxyl transferase subunit: NP095_12285; propionyl-CoA/long-chain acyl-CoA carboxylase carboxyl transferase subunit: NP095_12495.
(S)-Methylmalonyl-CoA <=> (R)-Methylmalonyl-CoA. (R)-Methylmalonyl-CoA <=> (S)-Methylmalonyl-CoA (R02765, EC 5.1.99.1). Catalysed by methylmalonyl-CoA/ethylmalonyl-CoA epimerase: mce (NP095_10535).
Succinate <=> Fumarate. Quinone + Succinate <=> Hydroquinone + Fumarate (R02164, EC 1.3.5.1). Catalysed by succinate dehydrogenase flavoprotein subunit: NP095_12720.
L-erythro-3-Methylmalyl-CoA <=> 2-Methylfumaryl-CoA. L-erythro-3-Methylmalyl-CoA <=> 2-Methylfumaryl-CoA + H2O (R05076, EC 4.2.1.148). Catalysed by 2-methylfumaryl-CoA hydratase: NP095_11735.
Crotonoyl-CoA <=> (S)-3-Hydroxybutanoyl-CoA. (S)-3-Hydroxybutanoyl-CoA <=> Crotonoyl-CoA + H2O (R03026, EC 4.2.1.17). Catalysed by enoyl-CoA hydratase: NP095_10490.
Acetoacetyl-CoA <=> Acetyl-CoA. 2 Acetyl-CoA <=> CoA + Acetoacetyl-CoA (R00238, EC 2.3.1.9). Catalysed by acetyl-CoA C-acetyltransferase: NP095_02595, NP095_02685, NP095_02695, NP095_08935, NP095_10525, NP095_12325, NP095_14570.
Phosphoenolpyruvate <=> Oxaloacetate. Orthophosphate + Oxaloacetate <=> H2O + Phosphoenolpyruvate + CO2 (R00345, EC 4.1.1.31). Catalysed by phosphoenolpyruvate carboxylase: ppc (NP095_13775).
Succinate <=> Succinyl-CoA. ATP + Succinate + CoA <=> ADP + Orthophosphate + Succinyl-CoA (R00405, EC 6.2.1.5). Catalysed by succinyl-CoA synthetase alpha subunit: sucD (NP095_12855); succinyl-CoA synthetase beta subunit: sucC (NP095_12850).
2-Oxoglutarate <=> Isocitrate. Isocitrate + NADP+ <=> 2-Oxoglutarate + CO2 + NADPH + H+ (R00267, EC 1.1.1.42). Catalysed by isocitrate dehydrogenase: NP095_12765.
Isocitrate <=> cis-Aconitate. Isocitrate <=> cis-Aconitate + H2O (R01900, EC 4.2.1.3). Catalysed by aconitate hydratase A / 2-methylisocitrate dehydratase: acnA (NP095_08970).
cis-Aconitate <=> Citrate. Citrate <=> cis-Aconitate + H2O (R01325, EC 4.2.1.3). Catalysed by aconitate hydratase A / 2-methylisocitrate dehydratase: acnA.
(2S)-Ethylmalonyl-CoA <=> (2R)-Ethylmalonyl-CoA (R09979, EC 5.1.99.1). Catalysed by methylmalonyl-CoA/ethylmalonyl-CoA epimerase: mce.
Isocitrate <=> Oxalosuccinate. Isocitrate + NADP+ <=> Oxalosuccinate + NADPH + H+ (R01899, EC 1.1.1.42). Catalysed by isocitrate dehydrogenase: NP095_12765.
Oxalosuccinate <=> 2-Oxoglutarate. Oxalosuccinate <=> 2-Oxoglutarate + CO2 (R00268, EC 1.1.1.42). Catalysed by isocitrate dehydrogenase: NP095_12765.
2-Oxoglutarate <=> L-Glutamate. L-Glutamate + NADP+ + H2O <=> 2-Oxoglutarate + Ammonia + NADPH + H+ (R00248, EC 1.4.1.13, 1.4.1.4). Catalysed by glutamate dehydrogenase (NADP+): gdhA (NP095_11220); glutamate synthase (NADPH) large chain: gltB (NP095_09410).
5-Oxopentanoate <=> Glutarate. 5-Oxopentanoate + NAD+ + H2O <=> Glutarate + NADH + H+ (R02401, EC 1.2.1.20). Catalysed by succinate-semialdehyde dehydrogenase / glutarate-semialdehyde dehydrogenase: NP095_14855.
L-2-Aminoadipate 6-semialdehyde <=> L-2-Aminoadipate (R13037). Catalysed by L-aminoadipate-semialdehyde dehydrogenase: NP095_05020.
D-Glycerate <=> 2-Phospho-D-glycerate. D-Glycerate + ATP <=> 2-Phospho-D-glycerate + ADP (R08572, EC 2.7.1.165). Catalysed by glycerate 2-kinase: NP095_05795.
2-Phospho-D-glycerate <=> Phosphoenolpyruvate. 2-Phospho-D-glycerate <=> Phosphoenolpyruvate + H2O (R00658, EC 4.2.1.11). Catalysed by enolase 1/2/3: eno (NP095_03255).
5-Carboxy-2-pentenoyl-CoA <=> (3S)-3-Hydroxyadipyl-CoA. 5-Carboxy-2-pentenoyl-CoA + H2O <=> (3S)-3-Hydroxyadipyl-CoA (R06942, EC 4.2.1.17). Catalysed by enoyl-CoA hydratase: NP095_10490.
Acetate <=> Acetyl-CoA. ATP + Acetate + CoA <=> AMP + Diphosphate + Acetyl-CoA (R00235, EC 6.2.1.1). Catalysed by acetyl-CoA synthetase: acs (NP095_00465).
5,10-Methylenetetrahydrofolate <=> 5-Methyltetrahydrofolate. 5-Methyltetrahydrofolate + NAD+ <=> 5,10-Methylenetetrahydrofolate + NADH + H+ (R07168, EC 1.5.1.54). Catalysed by methylenetetrahydrofolate reductase (NADH): metF (NP095_05940).
D-Fructose 6-phosphate <=> D-Fructose 1,6-bisphosphate. ATP + D-Fructose 6-phosphate <=> ADP + D-Fructose 1,6-bisphosphate (R00756, EC 2.7.1.11). Catalysed by 6-phosphofructokinase 1: NP095_14405.
Sulfate <=> Adenylyl sulfate. ATP + Sulfate <=> Diphosphate + Adenylyl sulfate (R00529, EC 2.7.7.4). Catalysed by sulfate adenylyltransferase subunit 1: cysN (NP095_13100); sulfate adenylyltransferase subunit 2: cysD (NP095_13095); sulfate adenylyltransferase: cysC (NP095_13085).
Nitrite <=> Nitrate. Nitrite + Acceptor + H2O <=> Nitrate + Reduced acceptor (R00798, EC 1.7.99.-). Catalysed by nitrate reductase / nitrite oxidoreductase, beta subunit: narH (NP095_04140); nitrate reductase gamma subunit: narI (NP095_04150).
Nitrate <=> Nitrite. Nitrate + Hydroquinone <=> Nitrite + Quinone + H2O (R09497, EC 1.7.5.1). Catalysed by nitrate reductase / nitrite oxidoreductase, beta subunit: narH; nitrate reductase gamma subunit: narI.
(Z)-But-2-ene-1,2,3-tricarboxylate <=> (2S,3R)-3-Hydroxybutane-1,2,3-tricarboxylate. (2S,3R)-3-Hydroxybutane-1,2,3-tricarboxylate <=> (Z)-But-2-ene-1,2,3-tricarboxylate + H2O (R04425, EC 4.2.1.99). Catalysed by aconitate hydratase A / 2-methylisocitrate dehydratase: acnA.
Acetaldehyde <=> Acetate. Acetaldehyde + NAD+ + H2O <=> Acetate + NADH + H+ (R00710, EC 1.2.1.3). Catalysed by aldehyde dehydrogenase (NAD+): NP095_12620.
Fumarate + Acetoacetate <=> 4-Fumarylacetoacetate. Acetoacetate + Fumarate <=> 4-Fumarylacetoacetate + H2O (R01364, EC 3.7.1.2). Catalysed by fumarylacetoacetase: fahA (NP095_09620).
Pyruvate <=> Phosphoenolpyruvate. ATP + Pyruvate <=> ADP + Phosphoenolpyruvate (R00200, EC 2.7.1.40). Catalysed by pyruvate kinase: pyk (NP095_09400).
Phosphoenolpyruvate <=> Enolpyruvoyl-2-diphospho-5'-guanosine. Phosphoenolpyruvate + GTP <=> Enolpyruvoyl-2-diphospho-5'-guanosine + Diphosphate (R12646, EC 2.7.7.105). Catalysed by 2-phospho-L-lactate/phosphoenolpyruvate guanylyltransferase: cofC.
Enolpyruvoyl-2-diphospho-5'-guanosine + 7,8-Didemethyl-8-hydroxy-5-deazariboflavin <=> Dehydro coenzyme F420-0. Enolpyruvoyl-2-diphospho-5'-guanosine + 7,8-Didemethyl-8-hydroxy-5-deazariboflavin <=> GMP + Dehydro coenzyme F420-0 (R12648, EC 2.7.8.28). Catalysed by LPPG:FO 2-phospho-L-lactate transferase: cofD.
Dehydro coenzyme F420-0 <=> Coenzyme F420-0. Coenzyme F420-0 + FMN <=> Dehydro coenzyme F420-0 + Reduced FMN (R12720, EC 1.3.8.17). Catalysed by dehydro coenzyme F420 reductase / coenzyme F420-0:L-glutamate ligase / coenzyme F420-1:gamma-L-glutamate ligase: cofE.
Pyruvate <=> Acetyl-CoA. Pyruvate + CoA + NAD+ <=> Acetyl-CoA + CO2 + NADH + H+ (R00209, EC 1.2.1.104). Catalysed by pyruvate dehydrogenase E1 component: aceE (NP095_05340); dihydrolipoyl dehydrogenase: lpdA (NP095_05740); pyruvate dehydrogenase E2 component (dihydrolipoyllysine-residue acetyltransferase): sucB (NP095_05735).
Succinate semialdehyde <=> Succinate. Succinate semialdehyde + NAD+ + H2O <=> Succinate + NADH + H+ (R00713, EC 1.2.1.16). Catalysed by succinate-semialdehyde dehydrogenase / glutarate-semialdehyde dehydrogenase: NP095_14855.
Succinate semialdehyde <=> Succinate. Succinate semialdehyde + NADP+ + H2O <=> Succinate + NADPH + H+ (R00714, EC 1.2.1.16, 1.2.1.79). Catalysed by succinate-semialdehyde dehydrogenase / glutarate-semialdehyde dehydrogenase: NP095_14855.
Oxaloacetate <=> Phosphoenolpyruvate. GTP + Oxaloacetate <=> GDP + Phosphoenolpyruvate + CO2 (R00431, EC 4.1.1.32). Catalysed by phosphoenolpyruvate carboxykinase (GTP): NP095_07945.
Oxaloacetate <=> Phosphoenolpyruvate. ITP + Oxaloacetate <=> IDP + Phosphoenolpyruvate + CO2 (R00726, EC 4.1.1.32). Catalysed by phosphoenolpyruvate carboxykinase (GTP): NP095_07945.
L-Glutamate <=> L-Glutamine. 2 L-Glutamate + NADP+ <=> L-Glutamine + 2-Oxoglutarate + NADPH + H+ (R00114, EC 1.4.1.13). Catalysed by glutamate synthase (NADPH) large chain: gltB.
2-Oxoglutarate <=> Succinyl-CoA. 2-Oxoglutarate + CoA + NAD+ <=> Succinyl-CoA + CO2 + NADH + H+ (R08549, EC 1.2.1.105). Catalysed by dihydrolipoyl dehydrogenase: lpdA; multifunctional 2-oxoglutarate metabolism enzyme: NP095_10815.
L-Glutamate <=> L-Glutamyl-tRNA(Glu). tRNA(Glu) + L-Glutamate + ATP <=> L-Glutamyl-tRNA(Glu) + Diphosphate + AMP (R05578, EC 6.1.1.17). Catalysed by glutamyl-tRNA synthetase: gluQRS (NP095_01550), gltX (NP095_05060).
(S)-4-Amino-5-oxopentanoate <=> 5-Aminolevulinate. 5-Aminolevulinate <=> (S)-4-Amino-5-oxopentanoate (R02272, EC 5.4.3.8). Catalysed by glutamate-1-semialdehyde 2,1-aminomutase: hemL (NP095_01935).
5-Aminolevulinate <=> Porphobilinogen. 2 5-Aminolevulinate <=> Porphobilinogen + 2 H2O (R00036, EC 4.2.1.24). Catalysed by porphobilinogen synthase: hemB (NP095_01930).
Porphobilinogen <=> Hydroxymethylbilane. 4 Porphobilinogen + H2O <=> Hydroxymethylbilane + 4 Ammonia (R00084, EC 2.5.1.61). Catalysed by hydroxymethylbilane synthase: hemC (NP095_01920).
Hydroxymethylbilane <=> Uroporphyrinogen III. Hydroxymethylbilane <=> Uroporphyrinogen III + H2O (R03165, EC 4.2.1.75). Catalysed by uroporphyrinogen III methyltransferase / synthase: NP095_01925.
Uroporphyrinogen III <=> Precorrin 2. 2 S-Adenosyl-L-methionine + Uroporphyrinogen III <=> 2 S-Adenosyl-L-homocysteine + Precorrin 2 (R03194, EC 2.1.1.107). Catalysed by uroporphyrin-III C-methyltransferase / precorrin-2 dehydrogenase / sirohydrochlorin ferrochelatase: cobA (NP095_08045); uroporphyrinogen III methyltransferase / synthase: NP095_01925.
Precorrin 2 <=> Sirohydrochlorin. Precorrin 2 + NAD+ <=> Sirohydrochlorin + NADH + H+ (R03947, EC 1.3.1.76). Catalysed by uroporphyrin-III C-methyltransferase / precorrin-2 dehydrogenase / sirohydrochlorin ferrochelatase: cobA.
alpha-D-Glucose 6-phosphate <=> beta-D-Fructose 6-phosphate (R02740, EC 5.3.1.9). Catalysed by glucose-6-phosphate isomerase: NP095_08825.
L-Aspartate 4-semialdehyde <=> (2S,4S)-4-Hydroxy-2,3,4,5-tetrahydrodipicolinate. L-Aspartate 4-semialdehyde + Pyruvate <=> (2S,4S)-4-Hydroxy-2,3,4,5-tetrahydrodipicolinate + H2O (R10147, EC 4.3.3.7). Catalysed by 4-hydroxy-tetrahydrodipicolinate synthase: dapA (NP095_09520).
Urate <=> 5-Hydroxyisourate. Urate + Oxygen + H2O <=> 5-Hydroxyisourate + Hydrogen peroxide (R02106, EC 1.7.3.3). Catalysed by urate oxidase: pucL (NP095_04680).
5-Hydroxyisourate <=> 5-Hydroxy-2-oxo-4-ureido-2,5-dihydro-1H-imidazole-5-carboxylate. 5-Hydroxyisourate + H2O <=> 5-Hydroxy-2-oxo-4-ureido-2,5-dihydro-1H-imidazole-5-carboxylate (R06601, EC 3.5.2.17). Catalysed by 5-hydroxyisourate hydrolase: uraH (NP095_04675).
5-Hydroxy-2-oxo-4-ureido-2,5-dihydro-1H-imidazole-5-carboxylate <=> (S)-Allantoin. 5-Hydroxy-2-oxo-4-ureido-2,5-dihydro-1H-imidazole-5-carboxylate <=> (S)-Allantoin + CO2 (R06604, EC 4.1.1.97). Catalysed by 2-oxo-4-hydroxy-4-carboxy-5-ureidoimidazoline decarboxylase: uraD (NP095_04670).
(S)-Allantoin <=> Allantoate. (S)-Allantoin + H2O <=> Allantoate (R02425, EC 3.5.2.5). Catalysed by allantoinase: allB (NP095_04685).
Urea <=> HCO3- + Ammonia. Urea + 2 H2O <=> HCO3- + 2 Ammonia (R13420, EC 3.5.1.5). Catalysed by urease subunit beta: ureB (NP095_11010).
1,3,7-Trimethyluric acid <=> 3,6,8-Trimethylallantoin. 1,3,7-Trimethyluric acid + Oxygen + 2 H2O <=> 3,6,8-Trimethylallantoin + CO2 + Hydrogen peroxide (R07981, EC 1.7.3.3). Catalysed by urate oxidase: pucL.
Acrylic acid <=> Acrylamide. Acrylic acid + Ammonia <=> Acrylamide + H2O (R05551, EC 3.5.1.4). Catalysed by amidase: NP095_13975, NP095_14885.
O-Succinyl-L-homoserine + Hydrogen sulfide <=> L-Homocysteine + Succinate (R01288, EC 2.5.1.48). Catalysed by cystathionine gamma-synthase: NP095_05180, NP095_06430.
D-Glucose 1-phosphate <=> UDP-glucose. UTP + D-Glucose 1-phosphate <=> Diphosphate + UDP-glucose (R00289, EC 2.7.7.9). Catalysed by UTP--glucose-1-phosphate uridylyltransferase: NP095_02995.
UDP-glucose <=> UDP-glucuronate. UDP-glucose + H2O + 2 NAD+ <=> UDP-glucuronate + 2 NADH + 2 H+ (R00286, EC 1.1.1.22). Catalysed by UDPglucose 6-dehydrogenase: NP095_14645.
O-Phospho-L-serine <=> L-Serine. O-Phospho-L-serine + H2O <=> L-Serine + Orthophosphate (R00582, EC 3.1.3.3). Catalysed by phosphoserine phosphatase: serB (NP095_08695).
Ethanol <=> Acetaldehyde. Ethanol + NADP+ <=> Acetaldehyde + NADPH + H+ (R00746, EC 1.1.1.2). Catalysed by alcohol dehydrogenase (NADP+): NP095_07245.
D-Fructose 1-phosphate <=> Glycerone phosphate. D-Fructose 1-phosphate <=> Glycerone phosphate + D-Glyceraldehyde (R02568, EC 4.1.2.13). Catalysed by fructose-bisphosphate aldolase, class II: fbaA.
beta-D-Glucose <=> beta-D-Glucose 6-phosphate. ATP + beta-D-Glucose <=> ADP + beta-D-Glucose 6-phosphate (R01600, EC 2.7.1.2). Catalysed by glucokinase: NP095_05905.
alpha-D-Glucose <=> alpha-D-Glucose 6-phosphate. ATP + alpha-D-Glucose <=> ADP + alpha-D-Glucose 6-phosphate (R01786, EC 2.7.1.2). Catalysed by glucokinase: NP095_05905.
D-Glucose 1-phosphate <=> alpha-D-Glucose 6-phosphate (R00959, EC 5.4.2.2). Catalysed by phosphoglucomutase: pgm (NP095_01640).
Butanoyl-CoA <=> Crotonoyl-CoA. Butanoyl-CoA + NADP+ <=> Crotonoyl-CoA + NADPH + H+ (R09738, EC 1.3.1.86). Catalysed by crotonyl-CoA reductase: ccrA (NP095_10540).
Pyridoxamine <=> Pyridoxal. Pyridoxamine + H2O + Oxygen <=> Pyridoxal + Ammonia + Hydrogen peroxide (R01710, EC 1.4.3.5). Catalysed by pyridoxamine 5'-phosphate oxidase: pdxH (NP095_12990).
Pyridoxine <=> Pyridoxal. Pyridoxine + Oxygen <=> Pyridoxal + Hydrogen peroxide (R01711, EC 1.4.3.5). Catalysed by pyridoxamine 5'-phosphate oxidase: pdxH.
L-Homoserine <=> O-Phospho-L-homoserine. ATP + L-Homoserine <=> ADP + O-Phospho-L-homoserine (R01771, EC 2.7.1.39). Catalysed by homoserine kinase: thrB (NP095_10705).
O-Phospho-L-homoserine <=> L-Threonine. O-Phospho-L-homoserine + H2O <=> L-Threonine + Orthophosphate (R01466, EC 4.2.3.1). Catalysed by threonine synthase: thrC (NP095_10710), thrC (NP095_13135).
(S)-Lactate <=> Pyruvate. (S)-Lactate + NAD+ <=> Pyruvate + NADH + H+ (R00703, EC 1.1.1.27). Catalysed by L-lactate dehydrogenase: NP095_07825.
N-Succinyl-LL-2,6-diaminoheptanedioate <=> LL-2,6-Diaminoheptanedioate. N-Succinyl-LL-2,6-diaminoheptanedioate + H2O <=> Succinate + LL-2,6-Diaminoheptanedioate (R02734, EC 3.5.1.18). Catalysed by succinyl-diaminopimelate desuccinylase: dapE (NP095_11830).
LL-2,6-Diaminoheptanedioate <=> meso-2,6-Diaminoheptanedioate (R02735, EC 5.1.1.7). Catalysed by diaminopimelate epimerase: dapF (NP095_06225).
meso-2,6-Diaminoheptanedioate <=> L-Lysine. meso-2,6-Diaminoheptanedioate <=> L-Lysine + CO2 (R00451, EC 4.1.1.20). Catalysed by diaminopimelate decarboxylase: lysA (NP095_10730).
(2E)-5-Methylhexa-2,4-dienoyl-CoA <=> 3-Hydroxy-5-methylhex-4-enoyl-CoA. (2E)-5-Methylhexa-2,4-dienoyl-CoA + H2O <=> 3-Hydroxy-5-methylhex-4-enoyl-CoA (R08093, EC 4.2.1.17). Catalysed by enoyl-CoA hydratase: NP095_10490.
O-Phospho-L-serine <=> 3-Phosphonooxypyruvate. O-Phospho-L-serine + 2-Oxoglutarate <=> 3-Phosphonooxypyruvate + L-Glutamate (R04173, EC 2.6.1.52). Catalysed by phosphoserine aminotransferase: serC (NP095_13035).
2,3,4,5-Tetrahydrodipicolinate <=> (2S,4S)-4-Hydroxy-2,3,4,5-tetrahydrodipicolinate. 2,3,4,5-Tetrahydrodipicolinate + NAD+ + H2O <=> (2S,4S)-4-Hydroxy-2,3,4,5-tetrahydrodipicolinate + NADH + H+ (R04198, EC 1.17.1.8). Catalysed by 4-hydroxy-tetrahydrodipicolinate reductase: dapB (NP095_09565).
2,3,4,5-Tetrahydrodipicolinate <=> (2S,4S)-4-Hydroxy-2,3,4,5-tetrahydrodipicolinate. 2,3,4,5-Tetrahydrodipicolinate + NADP+ + H2O <=> (2S,4S)-4-Hydroxy-2,3,4,5-tetrahydrodipicolinate + NADPH + H+ (R04199, EC 1.17.1.8). Catalysed by 4-hydroxy-tetrahydrodipicolinate reductase: dapB.
2,3,4,5-Tetrahydrodipicolinate <=> N-Succinyl-2-L-amino-6-oxoheptanedioate. Succinyl-CoA + 2,3,4,5-Tetrahydrodipicolinate + H2O <=> CoA + N-Succinyl-2-L-amino-6-oxoheptanedioate (R04365, EC 2.3.1.117). Catalysed by 2,3,4,5-tetrahydropyridine-2,6-dicarboxylate N-succinyltransferase: dapD (NP095_04020).
Chloroacetaldehyde <=> Chloroacetic acid. Chloroacetaldehyde + NAD+ + H2O <=> Chloroacetic acid + NADH + H+ (R05286, EC 1.2.1.3). Catalysed by aldehyde dehydrogenase (NAD+): NP095_12620.
trans-3-Chloroallyl aldehyde <=> trans-3-Chloroacrylic acid. trans-3-Chloroallyl aldehyde + H2O <=> trans-3-Chloroacrylic acid + 2 H+ (R05237, EC 1.2.1.3). Catalysed by aldehyde dehydrogenase (NAD+): NP095_12620.
cis-3-Chloroallyl aldehyde <=> cis-3-Chloroacrylic acid. cis-3-Chloroallyl aldehyde + H2O <=> cis-3-Chloroacrylic acid + 2 H+ (R05238, EC 1.2.1.3). Catalysed by aldehyde dehydrogenase (NAD+): NP095_12620.
2-Phenylacetamide <=> Phenylacetic acid. 2-Phenylacetamide + H2O <=> Phenylacetic acid + Ammonia (R02540, EC 3.5.1.4). Catalysed by amidase: NP095_13975, NP095_14885.
Thiobenzamide <=> Thiobenzamide S-oxide. Thiobenzamide + Oxygen + NADPH + H+ <=> Thiobenzamide S-oxide + NADP+ + H2O (R07836, EC 1.14.13.-). Catalysed by monooxygenase: NP095_13655.
Thiobenzamide S-oxide <=> Thiobenzamide S,S-dioxide. Thiobenzamide S-oxide + NADPH + H+ + Oxygen <=> Thiobenzamide S,S-dioxide + NADP+ + H2O (R07837, EC 1.14.13.-). Catalysed by monooxygenase: NP095_13655.
Benzamide <=> Benzoate. Benzamide + H2O <=> Benzoate + Ammonia (R05590, EC 3.5.1.4). Catalysed by amidase: NP095_13975, NP095_14885.

## Modules complete in this genome
Pentose phosphate pathway, oxidative phase, glucose-6P => ribulose-5P (M00006)
Pentose phosphate pathway, non-oxidative phase, fructose-6P => ribose-5P (M00007)
